Oleispira_sp_MAG_01_testmultiplegenomes (TheMEMOLab/SalmonMicrobialGenomeAtlas_SMGA): Unassigned
Organism: an organism or community that the file does not name
3 reactions and 2 genes.

reaction | equation | compartment | EC | gene rule | PMID
r0220: Propinol Adenylate:Coa Ligase (AMP-Forming) Ec:6.2.1.17 Ec:6.2.1.1 | Propinol adenylate + Coenzyme A <-> AMP + proton + Propanoyl-CoA | cytosol | - | Oleispira_sp._MAG_01__testmultiplegenomes.RAST.CDS.1872 | -
r0422: Isocitrate:NADP+ Oxidoreductase (Decarboxylating) Ec:1.1.1.42 | Isocitrate + Nicotinamide adenine dinucleotide phosphate <-> oxalatosuccinate(3-) + proton + Nicotinamide adenine dinucleotide phosphate - reduced | cytosol | 1.1.1.42 | Oleispira_sp._MAG_01__testmultiplegenomes.RAST.CDS.2250 | -
r0082: Oxalosuccinate:NADP+ Oxidoreductase (Decarboxylating) Ec:1.1.1.42 | oxalatosuccinate(3-) + proton -> 2-Oxoglutarate + Carbon dioxide | cytosol | 1.1.1.42 | Oleispira_sp._MAG_01__testmultiplegenomes.RAST.CDS.2250 | -

Genes: Oleispira_sp._MAG_01__testmultiplegenomes.RAST.CDS.2250, Oleispira_sp._MAG_01__testmultiplegenomes.RAST.CDS.1872